iCN718 strain model 470.3358: genome-scale metabolic model of Acinetobacter baumannii strain 470.3358
A strain model derived from iCN718 by gene presence; gene names are those of the reference strain.

The model has 1011 reactions, 888 metabolites and 690 genes. Metabolites by compartment: cytosol 767, extracellular space 119, periplasm 1, endoplasmic reticulum 1.

Subsystems (reactions, genes):
- Extracellular exchange: 119, 0
- Reactions with no subsystem: 67, 29
- Purine metabolism: 41, 26
- Pyrimidine metabolism: 27, 15
- Phenylalanine, tyrosine and tryptophan biosynthesis: 25, 27
- Glycerophospholipid metabolism: 24, 28
- Glycine, serine and threonine metabolism: 20, 36
- Porphyrin and chlorophyll metabolism: 20, 13
- Pyruvate metabolism: 19, 28
- Urea cycle and metabolism of amino groups: 19, 23
- Arginine and proline metabolism: 18, 13
- Histidine metabolism: 18, 28
- Nicotinate and nicotinamide metabolism: 18, 16
- Glycolysis/ Gluconeogenesis: 17, 30
- Tyrosine metabolism: 17, 37
- Ubiquinone biosynthesis: 16, 8
- Butanoate metabolism: 15, 40
- Valine, leucine and isoleucine biosynthesis: 14, 15
- Purine metabolism (De novo): 14, 15
- Valine, leucine and isoleucine degradation: 14, 27
- Folate biosynthesis: 14, 16
- Nitrogen metabolism: 13, 15
- Lipopolysaccharide biosynthesis: 13, 13
- Cysteine metabolism: 12, 10
- TCA cycle: 11, 17
- Pentose phosphate pathway: 11, 11
- Methionine metabolism: 11, 11
- Lysine biosynthesis: 11, 14
- Phenylalanine metabolism: 11, 25
- Tryptophan metabolism: 11, 17
- Peptidoglycan biosynthesis: 11, 9
- Vitamin B6 metabolism: 11, 7
- Pantothenate and CoA biosynthesis: 11, 10
- Aminosugars metabolism: 10, 8
- Propanoate metabolism: 10, 23
- Biosynthesis of steroids: 10, 7
- Riboflavin metabolism: 10, 8
- Glyoxylate and dicarboxylate metabolism: 9, 10
- Fatty acid metabolism: 9, 15
- Thiamine metabolism: 9, 8
- One carbon pool by folate: 9, 7
- Pyrimidine metabolism (De novo): 8, 7
- Alanine and aspartate metabolism: 8, 10
- Intracellular demand: 8, 0
- Oxidative phosphorylation: 7, 30
- Glycerolipid metabolism: 7, 10
- Glutamate metabolism: 7, 13
- Selenoamino acid metabolism: 7, 8
- Fructose and mannose metabolism: 6, 15
- Sulfur metabolism: 6, 6
- Biotin metabolism: 6, 5
- Nucleotide sugars metabolism: 5, 1
- beta-Alanine metabolism: 5, 7
- Glutathione metabolism: 5, 8
- Lysine degradation: 5, 4
- Fatty acid biosynthesis: 4, 15
- Starch and sucrose metabolism: 3, 2
- Aminophosphonate metabolism: 3, 5
- FUM transport: 3, 3
- ALA transport: 3, 1
- ARG transport: 3, 1
- ASN transport: 3, 0
- GLN transport: 3, 0
- GLU transport: 3, 6
- GLY transport: 3, 0
- PRO transport: 3, 4
- Galactose metabolism: 2, 2
- D-Glutamine and D-glutamate metabolism: 2, 4
- D-Alanine metabolism: 2, 3
- Biomass and maintenance functions: 2, 0
- MAL transport: 2, 2
- SUCC transport: 2, 1
- ASP transport: 2, 5
- CYS transport: 2, 0
- HIS transport: 2, 4
- ILE transport: 2, 1
- LEU transport: 2, 1
- LYS transport: 2, 5
- MET transport: 2, 6
- PHE transport: 2, 4
- SER transport: 2, 0
- THR transport: 2, 0
- TYR transport: 2, 3
- VAL transport: 2, 1
- Cyanoamino acid metabolism: 2, 1
- Transport, Extracellular: 2, 2
- Pentose and glucuronate interconversions: 1, 1
- Ascorbate and aldarate metabolism: 1, 4
- Inositol metabolism: 1, 2
- Taurine and hypotaurine metabolism: 1, 1
- Coenzymes and prosthetic groups: 1, 2
- IMAL transport: 1, 0
- FRU transport: 1, 0
- GLC transport: 1, 0
- GLUC transport: 1, 0
- MLT transport: 1, 0
- MNT transport: 1, 0
- NAGA transport: 1, 0
- SUC transport: 1, 0
- TRE transport: 1, 0
- 2PG transport: 1, 0
- 3PG transport: 1, 0
- AKG transport: 1, 1
- CIT transport: 1, 0
- FORMATE transport: 1, 0
- ICIT transport: 1, 0
- GLYCOLATE transport: 1, 0
- NO3 transport: 1, 4
- PI transport: 1, 1
- SLF transport: 1, 4
- DALA transport: 1, 0
- DGLU transport: 1, 0
- TRP transport: 1, 3
- DSER transport: 1, 0
- ORN transport: 1, 1
- PTRC transport: 1, 0
- SPRMD transport: 1, 0
- UREA transport: 1, 0
- CHOLINE transport: 1, 4
- ADN transport: 1, 0
- CYTD transport: 1, 0
- DA transport: 1, 0
- DC transport: 1, 0
- DG transport: 1, 0
- DT transport: 1, 0
- DU transport: 1, 0
- GSN transport: 1, 0
- URI transport: 1, 0
- CT transport: 1, 2
- XAN transport: 1, 1
- URA transport: 1, 3
- TR transport: 1, 7
- ETHA transport: 1, 0
- BETAINE transport: 1, 1
- BZ transport: 1, 0
- Glycolysis/Gluconeogensis/Butanoate metabolism: 1, 0
- Fatty acid biosynthesis             (nonanoic acid; c9:0): 1, 8
- Fatty acid biosynthesis             (decanoic acid; c10:0): 1, 8
- Fatty acid biosynthesis         (undecanoic acid; c11:0): 1, 8
- Fatty acid biosynthesis         (dodecanoic acid; c12:0): 1, 8
- Fatty acid biosynthesis           (tridecanoic acid; c13:0): 1, 8
- Fatty acid biosynthesis       (tetradecanoic acid; c14:0): 1, 8
- Fatty acid biosynthesis     (pentadecanoic acid; c15:0): 1, 8
- Fatty acid biosynthesis     (pentadecenoic acid; c15:1): 1, 8
- Fatty acid biosynthesis      (hexadecanoic acid; c16:0): 1, 8
- Fatty acid biosynthesis      (hexadecenoic acid; c16:1): 1, 8
- Fatty acid biosynthesis     (heptadecanoic acid; c17:0): 1, 8
- Fatty acid biosynthesis     (heptadecenoic acid; c17:1): 1, 8
- Fatty acid biosynthesis      (octadecanoic acid; c18:0): 1, 8
- Fatty acid biosynthesis      (octadecenoic acid; c18:1): 1, 8
- Fatty acid biosynthesis     (nonadecanoic acid; c19:0): 1, 8
- Fatty acid biosynthesis     (nonadecenoic acid; c19:1): 1, 8
- Fatty acid biosynthesis          (eicosanoic acid; c20:0): 1, 8
- Fatty acid metabolism           (decanoic acid; c10:0): 1, 21
- Fatty acid metabolism           (dodecanoic acid; c12:0): 1, 21
- Fatty acid metabolism        (tetradecanoic acid; c14:0): 1, 21
- Fatty acid metabolism      (pentadecanoic acid; c15:0): 1, 21
- Fatty acid metabolism       (hexadecanoic acid; c16:0): 1, 21
- Fatty acid metabolism       (hexadecenoic acid; c16:1): 1, 21
- Fatty acid metabolism       (heptadecanoic acid; c17:0): 1, 21
- Fatty acid metabolism       (heptadecenoic acid; c17:1): 1, 21
- Fatty acid metabolism        (octadecanoic acid; c18:0): 1, 21
- Fatty acid metabolism        (octadecenoic acid; c18:1): 1, 21
- Intracellular source/sink: 1, 0

Biomass reaction BIOMASS__3: 46 ATP C10H12N5O13P3 + 0.03 Cav c + 0.02 Lipids c + 0.005 Lps c + 0.027 Peptido + 0.04 Phospholipid c + 0.6 protein + 0.19 RNA c => 46 ADP C10H12N5O10P2 + Biomass: total + 46 Phosphate